iMF721 (SophiaSantos/DesignOptimizationMicrobialCommunities): Fatty acid elongation
Organism: an organism or community that the file does not name
18 reactions.
The model file names no subsystems; reactions are grouped by the subsystem or pathway that their identifiers have in BiGG, VMH, KEGG or MetaCyc, so a group may be only a fragment of its pathway.

- (S)-3-Hydroxydodecanoyl-CoA_C33H55N7O18P3S <-> H2O_H2O + (2E)-Dodecenoyl-CoA_C33H53N7O17P3S in the cytosol. (S)-3-Hydroxydodecanoyl-CoA hydro-lyase (EC 4.2.1.17, 4.2.1.74), no gene assigned.
- (S)-Hydroxyhexanoyl-CoA_C27H43N7O18P3S <-> (2E)-Hexenoyl-CoA_C27H41N7O17P3S + H2O_H2O in the cytosol. (S)-Hydroxyhexanoyl-CoA hydro-lyase (EC 4.2.1.-, 4.2.1.17, 4.2.1.74), no gene assigned.
- (S)-3-Hydroxyhexadecanoyl-CoA_C37H63N7O18P3S <-> H2O_H2O + (2E)-Hexadecenoyl-CoA_C37H61N7O17P3S in the cytosol. (S)-3-Hydroxyhexadecanoyl-CoA hydro-lyase (EC 4.2.1.17, 4.2.1.74), no gene assigned.
- (S)-3-Hydroxytetradecanoyl-CoA_C35H59N7O18P3S <-> H2O_H2O + (2E)-Tetradecenoyl-CoA_C35H57N7O17P3S in the cytosol. (S)-3-Hydroxytetradecanoyl-CoA hydro-lyase (EC 4.2.1.17, 4.2.1.74), no gene assigned.
- (S)-Hydroxyoctanoyl-CoA_C29H47N7O18P3S <-> H2O_H2O + (2E)-Octenoyl-CoA_C29H45N7O17P3S in the cytosol. (S)-Hydroxyoctanoyl-CoA hydro-lyase (EC 4.2.1.17, 4.2.1.74), no gene assigned.
- (S)-Hydroxydecanoyl-CoA_C31H51N7O18P3S <-> H2O_H2O + (2E)-Decenoyl-CoA_C31H49N7O17P3S in the cytosol. (S)-Hydroxydecanoyl-CoA hydro-lyase (EC 4.2.1.17, 4.2.1.74), no gene assigned.
- NAD_C21H26N7O14P2 + (S)-3-Hydroxytetradecanoyl-CoA_C35H59N7O18P3S <-> H+ + 3-Oxotetradecanoyl-CoA_C35H57N7O18P3S + NADH_C21H27N7O14P2 in the cytosol. (S)-3-Hydroxytetradecanoyl-CoA:NAD+ oxidoreductase (EC 1.1.1.211, 1.1.1.35), no gene assigned.
- Lauroyl-CoA_C33H55N7O17P3S + Acetyl-CoA_C23H35N7O17P3S <-> 3-Oxotetradecanoyl-CoA_C35H57N7O18P3S + CoA in the cytosol. Lauroyl-CoA:acetyl-CoA C-acyltransferase (EC 2.3.1.16), no gene assigned.
- NAD_C21H26N7O14P2 + (S)-Hydroxydecanoyl-CoA_C31H51N7O18P3S <-> H+ + 3-Oxodecanoyl-CoA_C31H49N7O18P3S + NADH_C21H27N7O14P2 in the cytosol. (S)-Hydroxydecanoyl-CoA:NAD+ oxidoreductase (EC 1.1.1.211, 1.1.1.35), no gene assigned.
- Octanoyl-CoA_C29H47N7O17P3S + Acetyl-CoA_C23H35N7O17P3S <-> 3-Oxodecanoyl-CoA_C31H49N7O18P3S + CoA in the cytosol. Octanoyl-CoA:acetyl-CoA C-acyltransferase (EC 2.3.1.16), no gene assigned.
- (S)-3-Hydroxydodecanoyl-CoA_C33H55N7O18P3S + NAD_C21H26N7O14P2 <-> 3-Oxododecanoyl-CoA_C33H53N7O18P3S + H+ + NADH_C21H27N7O14P2 in the cytosol. (S)-3-Hydroxydodecanoyl-CoA:NAD+ oxidoreductase (EC 1.1.1.211, 1.1.1.35), no gene assigned.
- Acetyl-CoA_C23H35N7O17P3S + Decanoyl-CoA_C31H51N7O17P3S <-> 3-Oxododecanoyl-CoA_C33H53N7O18P3S + CoA in the cytosol. Decanoyl-CoA:acetyl-CoA C-acyltransferase (EC 2.3.1.16), no gene assigned.
- (S)-Hydroxyoctanoyl-CoA_C29H47N7O18P3S + NAD_C21H26N7O14P2 <-> H+ + 3-Oxooctanoyl-CoA_C29H45N7O18P3S + NADH_C21H27N7O14P2 in the cytosol. (S)-Hydroxyoctanoyl-CoA:NAD+ oxidoreductase (EC 1.1.1.211, 1.1.1.35), no gene assigned.
- Acetyl-CoA_C23H35N7O17P3S + Hexanoyl-CoA_C27H43N7O17P3S <-> 3-Oxooctanoyl-CoA_C29H45N7O18P3S + CoA in the cytosol. Hexanoyl-CoA:acetyl-CoA C-acyltransferase (EC 2.3.1.16), no gene assigned.
- NAD_C21H26N7O14P2 + (S)-Hydroxyhexanoyl-CoA_C27H43N7O18P3S <-> H+ + 3-Oxohexanoyl-CoA_C27H41N7O18P3S + NADH_C21H27N7O14P2 in the cytosol. (S)-Hydroxyhexanoyl-CoA:NAD+ oxidoreductase (EC 1.1.1.211, 1.1.1.35), no gene assigned.
- Butyryl-CoA_C25H39N7O17P3S + Acetyl-CoA_C23H35N7O17P3S <-> 3-Oxohexanoyl-CoA_C27H41N7O18P3S + CoA in the cytosol. Acetyl-CoA:acetyl-CoA C-acetyltransferase (EC 2.3.1.16, 2.3.1.9), no gene assigned.
- NAD_C21H26N7O14P2 + (S)-3-Hydroxyhexadecanoyl-CoA_C37H63N7O18P3S <-> H+ + NADH_C21H27N7O14P2 + 3-Oxopalmitoyl-CoA_C37H61N7O18P3S in the cytosol. (S)-3-Hydroxyhexadecanoyl-CoA:NAD+ oxidoreductase (EC 1.1.1.211, 1.1.1.35), no gene assigned.
- Myristoyl-CoA_C35H59N7O17P3S + Acetyl-CoA_C23H35N7O17P3S <-> CoA + 3-Oxopalmitoyl-CoA_C37H61N7O18P3S in the cytosol. myristoyl-CoA:acetylCoA C-myristoyltransferase (EC 2.3.1.155, 2.3.1.16), no gene assigned.